# Aminoacyl-tRNA biosynthesis - Granulicella sp. 5B5
KEGG pathway grb00970
Organism: Granulicella sp. 5B5 (Prokaryotes > Bacteria > Acidobacteriota > Granulicella)
The steps and any description are KEGG's general ones. This genome's genes are matched to them by orthology.
Only part of this genome's gene assignments is listed here.
Class: Genetic Information Processing > Translation

Reactions:
* L-Tyrosine => L-Tyrosyl-tRNA(Tyr). ATP + L-Tyrosine + tRNA(Tyr) <=> AMP + Diphosphate + L-Tyrosyl-tRNA(Tyr) (R02918, EC 6.1.1.1). Catalysed by tyrosyl-tRNA synthetase: GOB94_08100.
* L-Alanine => L-Alanyl-tRNA. ATP + L-Alanine + tRNA(Ala) <=> AMP + Diphosphate + L-Alanyl-tRNA (R03038, EC 6.1.1.7). Catalysed by alanyl-tRNA synthetase: alaS (GOB94_05670).
* L-Arginine => L-Arginyl-tRNA(Arg). ATP + L-Arginine + tRNA(Arg) <=> AMP + Diphosphate + L-Arginyl-tRNA(Arg) (R03646, EC 6.1.1.19). Catalysed by arginyl-tRNA synthetase: argS (GOB94_13180).
* L-Asparagine => L-Asparaginyl-tRNA(Asn). ATP + L-Asparagine + tRNA(Asn) <=> AMP + Diphosphate + L-Asparaginyl-tRNA(Asn) (R03648, EC 6.1.1.22). Catalysed by asparaginyl-tRNA synthetase: GOB94_08995.
* L-Asparaginyl-tRNA(Asn) => L-Aspartyl-tRNA(Asn). L-Asparaginyl-tRNA(Asn) + L-Glutamate + Orthophosphate + ADP <=> L-Aspartyl-tRNA(Asn) + L-Glutamine + ATP + H2O (R04212, EC 6.3.5.6). Catalysed by aspartyl-tRNA(Asn)/glutamyl-tRNA(Gln) amidotransferase subunit A: gatA (GOB94_11300); aspartyl-tRNA(Asn)/glutamyl-tRNA(Gln) amidotransferase subunit B: gatB (GOB94_09810).
* L-Cysteine => L-Cysteinyl-tRNA(Cys). ATP + L-Cysteine + tRNA(Cys) <=> AMP + Diphosphate + L-Cysteinyl-tRNA(Cys) (R03650, EC 6.1.1.16). Catalysed by cysteinyl-tRNA synthetase: GOB94_10255.
* Glutaminyl-tRNA => L-Glutamyl-tRNA(Gln). Glutaminyl-tRNA + L-Glutamate + Orthophosphate + ADP <=> L-Glutamyl-tRNA(Gln) + L-Glutamine + ATP + H2O (R03905, EC 6.3.5.7). Catalysed by aspartyl-tRNA(Asn)/glutamyl-tRNA(Gln) amidotransferase subunit A: gatA; aspartyl-tRNA(Asn)/glutamyl-tRNA(Gln) amidotransferase subunit B: gatB.
* Glycine => Glycyl-tRNA(Gly). ATP + Glycine + tRNA(Gly) <=> AMP + Diphosphate + Glycyl-tRNA(Gly) (R03654, EC 6.1.1.14). Catalysed by glycyl-tRNA synthetase alpha chain: GOB94_13490.
* L-Histidine => L-Histidyl-tRNA(His). ATP + L-Histidine + tRNA(His) <=> AMP + Diphosphate + L-Histidyl-tRNA(His) (R03655, EC 6.1.1.21). Catalysed by histidyl-tRNA synthetase: GOB94_07610.
* L-Isoleucine => L-Isoleucyl-tRNA(Ile). ATP + L-Isoleucine + tRNA(Ile) <=> AMP + Diphosphate + L-Isoleucyl-tRNA(Ile) (R03656, EC 6.1.1.5). Catalysed by isoleucyl-tRNA synthetase: ileS (GOB94_01030).
* L-Leucine => L-Leucyl-tRNA. ATP + L-Leucine + tRNA(Leu) <=> AMP + Diphosphate + L-Leucyl-tRNA (R03657, EC 6.1.1.4). Catalysed by leucyl-tRNA synthetase: GOB94_06245.
* L-Lysine => L-Lysyl-tRNA. ATP + L-Lysine + tRNA(Lys) <=> AMP + Diphosphate + L-Lysyl-tRNA (R03658, EC 6.1.1.6). Catalysed by lysyl-tRNA synthetase, class II: GOB94_01885.
* L-Methionyl-tRNA + 10-Formyltetrahydrofolate <=> Tetrahydrofolate + N-Formylmethionyl-tRNA (R03940, EC 2.1.2.9). Catalysed by methionyl-tRNA formyltransferase: GOB94_04335.
* L-Phenylalanine => L-Phenylalanyl-tRNA(Phe). ATP + L-Phenylalanine + tRNA(Phe) <=> AMP + Diphosphate + L-Phenylalanyl-tRNA(Phe) (R03660, EC 6.1.1.20). Catalysed by phenylalanyl-tRNA synthetase alpha chain: pheS (GOB94_08295).
* L-Proline => L-Prolyl-tRNA(Pro). ATP + L-Proline + tRNA(Pro) <=> AMP + Diphosphate + L-Prolyl-tRNA(Pro) (R03661, EC 6.1.1.15). Catalysed by prolyl-tRNA synthetase: GOB94_03295.
* L-Serine => L-Seryl-tRNA(Ser). ATP + L-Serine + tRNA(Ser) <=> AMP + Diphosphate + L-Seryl-tRNA(Ser) (R03662, EC 6.1.1.11). Catalysed by seryl-tRNA synthetase: serS (GOB94_00220).
* L-Threonine => L-Threonyl-tRNA(Thr). ATP + L-Threonine + tRNA(Thr) <=> AMP + Diphosphate + L-Threonyl-tRNA(Thr) (R03663, EC 6.1.1.3). Catalysed by threonyl-tRNA synthetase: thrS (GOB94_08900).
* L-Tryptophan => L-Tryptophanyl-tRNA(Trp). ATP + L-Tryptophan + tRNA(Trp) <=> AMP + Diphosphate + L-Tryptophanyl-tRNA(Trp) (R03664, EC 6.1.1.2). Catalysed by tryptophanyl-tRNA synthetase: trpS (GOB94_10225).
* L-Valine => L-Valyl-tRNA(Val). ATP + L-Valine + tRNA(Val) <=> AMP + Diphosphate + L-Valyl-tRNA(Val) (R03665, EC 6.1.1.9). Catalysed by valyl-tRNA synthetase: GOB94_10425.
* L-Aspartate => L-Aspartyl-tRNA(Asp). tRNA(Asp) + L-Aspartate + ATP <=> L-Aspartyl-tRNA(Asp) + Diphosphate + AMP (R05577, EC 6.1.1.12). Catalysed by aspartyl-tRNA synthetase: aspS (GOB94_07625).
* L-Glutamate => L-Glutamyl-tRNA(Glu). tRNA(Glu) + L-Glutamate + ATP <=> L-Glutamyl-tRNA(Glu) + Diphosphate + AMP (R05578, EC 6.1.1.17). Catalysed by glutamyl-tRNA synthetase: GOB94_03270, GOB94_08395.
* L-Serine => L-Seryl-tRNA(Sec). ATP + L-Serine + tRNA(Sec) <=> AMP + Diphosphate + L-Seryl-tRNA(Sec) (R08218, EC 6.1.1.11). Catalysed by seryl-tRNA synthetase: serS.

Other genes on the map:
* GOB94_00930: tRNA-Asn [K14220]
* GOB94_05190: tRNA-Trp [K14235]
